4-hydroxyacetophenone degradation in Diaphorobacter nitroreducens
Subsystem of Diaphorobacter-nitroreducens (paromita98/RECONSTRUCTION-OF-GENOME-SCALE-METABOLIC-MODEL), a genome-scale metabolic model of Diaphorobacter nitroreducens. It holds 4 reactions and 7 genes.

- H2O + NAD + 4-Hydroxymuconic semialdehyde => 2 H+ + NADH + Maleylacetate in the cytosol. 4-Hydroxymuconic-semialdehyde:NAD+ oxidoreductase (EC 1.2.1.61), encoded by NZ_CP016278_1_1146172_1147626 or NZ_CP016278_1_1242320_1243795 or NZ_CP016278_1_2094797_2096215 or NZ_CP016278_1_2209637_2208204 or NZ_CP016278_1_747200_745962.
- H+ + NADH + Maleylacetate => NAD + 3-Oxoadipate in the cytosol. 3-oxoadipate:NAD+ oxidoreductase (EC 1.3.1.32), encoded by NZ_CP016278_1_1146172_1147626 or NZ_CP016278_1_1242320_1243795 or NZ_CP016278_1_2094797_2096215 or NZ_CP016278_1_2209637_2208204 or NZ_CP016278_1_470053_468872 or NZ_CP016278_1_747386_745956.
- H+ + NADPH + Maleylacetate => NADP + 3-Oxoadipate in the cytosol. 3-oxoadipate:NADP+ oxidoreductase (EC 1.3.1.32), encoded by NZ_CP016278_1_1146172_1147626 or NZ_CP016278_1_1242320_1243795 or NZ_CP016278_1_2094797_2096215 or NZ_CP016278_1_2209637_2208204 or NZ_CP016278_1_470053_468872 or NZ_CP016278_1_747386_745956.
- H+ + NADH + 5-Methylmaleylacetate => NAD + 2-Methyl-3-oxoadipate in the cytosol. maleylacetate reductase (EC 1.3.1.32), encoded by NZ_CP016278_1_1146172_1147626 or NZ_CP016278_1_1242320_1243795 or NZ_CP016278_1_2094797_2096215 or NZ_CP016278_1_2209637_2208204 or NZ_CP016278_1_470053_468872 or NZ_CP016278_1_747386_745956.